Bisphenol degradation in Sus scrofa
Subsystem of Path2Models BMID000000140513, a genome-scale metabolic model of Sus scrofa. It holds 1 reaction and 3 genes.
The model assigns no subsystems; reactions are grouped by the KEGG pathway of their KEGG reaction, so a group may be only a fragment of its pathway. Arrows are two-way because the pipeline did not curate directions.

1. aryl-ester hydrolase, EC 3.1.1.2
   H2O + 4-hydroxyphenyl acetate <-> H(+) + acetate + hydroquinone  (intracellular)
   Genes: PON1 or PON2 or PON2 or PON3

Genes: PON1, PON2, PON3